pairedModel_B2R09_Kbase.sbml_I3M17_Kbase (ashi198/FBA_analysis): Reactions with no subsystem (part 1 of 14)
Organism: an organism or community that the file does not name
1921 reactions.

1. succinate dehyrdogenase (B2R09_Kbase.sbml_R_rxn10126_c0)
   Ubiquinone 8 + FADH2 => H plus + Ubiquinol 8 + FAD  (cytosol_0)
   Note: PROTEIN_ASSOCIATION:((B2R09.fsa_assembly.RAST.CDS.2198 or B2R09.fsa_assembly.RAST.CDS.778) or B2R09.fsa_assembly.RAST.CDS.777)

2. S 3 Hydroxybutanoyl CoA NADP plus oxidoreductase (B2R09_Kbase.sbml_R_rxn01452_c0)
   H plus + NADPH + Acetoacetyl CoA => NADP + S 3 Hydroxybutyryl CoA  (cytosol_0)
   Note: PROTEIN_ASSOCIATION:B2R09.fsa_assembly.RAST.CDS.75

3. S 3 Hydroxybutanoyl CoA hydro lyase (B2R09_Kbase.sbml_R_rxn02167_c0)
   S 3 Hydroxybutyryl CoA => H2O + Crotonyl CoA  (cytosol_0)
   Note: PROTEIN_ASSOCIATION:((B2R09.fsa_assembly.RAST.CDS.1707 or B2R09.fsa_assembly.RAST.CDS.3206 or B2R09.fsa_assembly.RAST.CDS.131 or B2R09.fsa_assembly.RAST.CDS.3531 or B2R09.fsa_assembly.RAST.CDS.1828 or B2R09.fsa_assembly.RAST.CDS.1587 or B2R09.fsa_assembly.RAST.CDS.1703) or B2R09.fsa_assembly.RAST.CDS.949)

4. Butanoyl CoA oxygen 2 oxidoreductase (B2R09_Kbase.sbml_R_rxn00872_c0)
   FADH2 + Crotonyl CoA => H plus + FAD + Butyryl CoA  (cytosol_0)
   Note: PROTEIN_ASSOCIATION:(B2R09.fsa_assembly.RAST.CDS.1820 or B2R09.fsa_assembly.RAST.CDS.1593 or B2R09.fsa_assembly.RAST.CDS.2700 or B2R09.fsa_assembly.RAST.CDS.1702)

5. oxalosuccinate carboxy lyase 2 oxoglutarate forming (B2R09_Kbase.sbml_R_rxn00199_c0)
   H plus + Oxalosuccinate => CO2 + 2 Oxoglutarate  (cytosol_0)
   Note: PROTEIN_ASSOCIATION:B2R09.fsa_assembly.RAST.CDS.3330

6. R00621 (B2R09_Kbase.sbml_R_rxn00441_c0)
   H plus + TPP + 2 Oxoglutarate => CO2 + 3 Carboxy 1 hydroxypropyl ThPP  (cytosol_0)
   Note: PROTEIN_ASSOCIATION:B2R09.fsa_assembly.RAST.CDS.792

7. R03316 (B2R09_Kbase.sbml_R_rxn02376_c0)
   Lipoamide + 3 Carboxy 1 hydroxypropyl ThPP <=> TPP + S Succinyldihydrolipoamide  (cytosol_0)
   Note: PROTEIN_ASSOCIATION:B2R09.fsa_assembly.RAST.CDS.792

8. pyruvate thiamin diphosphate acetaldehydetransferase decarboxylating (B2R09_Kbase.sbml_R_rxn00011_c0)
   H plus + TPP + Pyruvate => CO2 + 2 Hydroxyethyl ThPP  (cytosol_0)
   Note: PROTEIN_ASSOCIATION:((B2R09.fsa_assembly.RAST.CDS.3416 and B2R09.fsa_assembly.RAST.CDS.3415) or (B2R09.fsa_assembly.RAST.CDS.830 and B2R09.fsa_assembly.RAST.CDS.829))

9. R03270 (B2R09_Kbase.sbml_R_rxn02342_c0)
   Lipoamide + 2 Hydroxyethyl ThPP => TPP + S Acetyldihydrolipoamide  (cytosol_0)
   Note: PROTEIN_ASSOCIATION:(B2R09.fsa_assembly.RAST.CDS.830 and B2R09.fsa_assembly.RAST.CDS.829)

10. S 2 Aceto 2 hydroxybutanoate pyruvate lyase carboxylating (B2R09_Kbase.sbml_R_rxn03194_c0)
   2 Hydroxyethyl ThPP + 2 Oxobutyrate <=> TPP + 2 Aceto 2 hydroxybutanoate  (cytosol_0)
   Note: PROTEIN_ASSOCIATION:(B2R09.fsa_assembly.RAST.CDS.3416 and B2R09.fsa_assembly.RAST.CDS.3415)

11. GramNegativeBiomass auto biomass (B2R09_Kbase.sbml_bio1)
   40.1102 ATP + 0.50987 Glycine + 0.00280616 GSH + 0.00280616 NAD + 0.179456 L Serine + 0.00280616 CoA + 0.00280616 UDP N acetylglucosamine + 0.219088 L Glutamate + 0.0761465 L Cysteine + 0.0204715 dCTP + 0.00280616 TPP + 35.5403 H2O + 0.00280616 NADP + 0.00280616 S Adenosyl L methionine + 0.00280616 ACP + DNA replication + 0.00280616 Ubiquinone 8 + 0.200831 L Aspartate + 0.0841036 CTP + 0.00280616 10 Formyltetrahydrofolate + 0.00280616 FAD + 0.00280616 Putrescine + 0.00280616 5 Methyltetrahydrofolate + 0.154519 L Phenylalanine + 0.00280616 Pyridoxal phosphate + 0.0792636 L Histidine + 0.127801 L Methionine + 0.135407 GTP + 0.427934 L Alanine + 0.00280616 Menaquinone 8 + 0.00280616 Cu2 plus + 0.00280616 Tetrahydrofolate + 0.246697 L Arginine + 0.0908319 UTP + 0.375389 L Leucine + 0.0115653 TTP + 0.219088 L Glutamine + 0.184355 L Proline + 0.0204715 dGTP + 0.00280616 K plus + 0.120677 L Tyrosine + 0.00280616 Heme + 0.00280616 Riboflavin + 0.00280616 FMN + 0.241799 L Isoleucine + 0.00280616 Zn2 plus + 0.0115653 dATP + 0.211073 L Threonine + RNA transcription + 0.352233 L Valine + 0.00280616 Spermidine + 0.00280616 Sulfate + 0.285438 L Lysine + 0.00280616 BIOT + Protein biosynthesis + 0.00280616 2 Demethylmenaquinone 8 + 0.0311453 Phosphatidylglycerol dioctadecanoyl + 0.0472019 L Tryptophan + 0.00280616 fe3 + 0.200831 L Asparagine + 0.00280616 Mg + 0.00280616 Co2 plus + 0.00280616 Calomide + 0.00280616 Fe2 plus + 0.00280616 Siroheme + 0.0250106 Bactoprenyl diphosphate + 0.0250106 Peptidoglycan polymer n subunits + 0.00280616 Ca2 plus + 0.00280616 Mn2 plus + 0.0311453 Stearoylcardiolipin B subtilis + 0.0250106 core oligosaccharide lipid A + 0.0311453 phosphatidylethanolamine dioctadecanoyl + 0.00280616 Cl => 0.484592 PPi + 40 H plus + 40 ADP + 39.9972 Phosphate + 0.00280616 apo ACP + 0.00280616 Cobinamide + 0.00280616 Dimethylbenzimidazole + 0.0250106 Peptidoglycan polymer n 1 subunits + Biomass  (cytosol_0)
   Note: PROTEIN_ASSOCIATION:
PROTEIN_CLASS:

12. dihydrolipoylprotein NAD plus oxidoreductase (B2R09_Kbase.sbml_R_rxn06493_c0)
   NAD + Dihydrolipolprotein <=> H plus + NADH + Lipoylprotein  (cytosol_0)
   Note: PROTEIN_ASSOCIATION:B2R09.fsa_assembly.RAST.CDS.457

13. ATP pyruvate 2 O phosphotransferase (B2R09_Kbase.sbml_R_rxn00148_c0)
   H plus + ADP + Phosphoenolpyruvate => ATP + Pyruvate  (cytosol_0)
   Note: PROTEIN_ASSOCIATION:B2R09.fsa_assembly.RAST.CDS.1409

14. Pyruvate carbon dioxide ligase ADP forming (B2R09_Kbase.sbml_R_rxn00250_c0)
   ATP + Pyruvate + H2CO3 <=> H plus + ADP + Phosphate + Oxaloacetate  (cytosol_0)
   Note: PROTEIN_ASSOCIATION:B2R09.fsa_assembly.RAST.CDS.3082

15. ATP oxaloacetate carboxy lyase transphosphorylatingphosphoenolpyruvate forming (B2R09_Kbase.sbml_R_rxn00247_c0)
   ATP + Oxaloacetate => ADP + CO2 + Phosphoenolpyruvate  (cytosol_0)
   Note: PROTEIN_ASSOCIATION:B2R09.fsa_assembly.RAST.CDS.2437

16. 2 phospho D glycerate hydro lyase phosphoenolpyruvate forming (B2R09_Kbase.sbml_R_rxn00459_c0)
   2 Phospho D glycerate <=> Phosphoenolpyruvate + H2O  (cytosol_0)
   Note: PROTEIN_ASSOCIATION:B2R09.fsa_assembly.RAST.CDS.3175

17. phosphoenolpyruvate D arabinose 5 phosphate C 1 carboxyvinyltransferase phosphate hydrolysing 2 carboxy 2 oxoethyl forming (B2R09_Kbase.sbml_R_rxn02331_c0)
   Phosphoenolpyruvate + H2O + D Arabinose5 phosphate => Phosphate + 3 Deoxy D manno octulosonate8 phosphate  (cytosol_0)
   Note: PROTEIN_ASSOCIATION:B2R09.fsa_assembly.RAST.CDS.1453

18. 3 Deoxy D manno octulosonate 8 phosphate 8 phosphohydrolase (B2R09_Kbase.sbml_R_rxn02404_c0)
   H2O + 3 Deoxy D manno octulosonate8 phosphate => Phosphate + KDO  (cytosol_0)
   Note: PROTEIN_ASSOCIATION:Unknown

19. CTP 3 deoxy D manno octulosonate cytidylyltransferase (B2R09_Kbase.sbml_R_rxn02405_c0)
   CTP + KDO => PPi + H plus + CMP KDO  (cytosol_0)
   Note: PROTEIN_ASSOCIATION:B2R09.fsa_assembly.RAST.CDS.1183

20. D glyceraldehyde 3 phosphate NAD plus oxidoreductase phosphorylating (B2R09_Kbase.sbml_R_rxn00781_c0)
   Phosphate + NAD + Glyceraldehyde3 phosphate <=> H plus + NADH + 1 3 Bisphospho D glycerate  (cytosol_0)
   Note: PROTEIN_ASSOCIATION:(B2R09.fsa_assembly.RAST.CDS.473 or B2R09.fsa_assembly.RAST.CDS.831)

21. acetaldehyde NAD plus oxidoreductase CoA acetylating (B2R09_Kbase.sbml_R_rxn00171_c0)
   NAD + CoA + Acetaldehyde <=> H plus + NADH + Acetyl CoA  (cytosol_0)
   Note: PROTEIN_ASSOCIATION:(B2R09.fsa_assembly.RAST.CDS.2176 or (B2R09.fsa_assembly.RAST.CDS.2548 or B2R09.fsa_assembly.RAST.CDS.771 or B2R09.fsa_assembly.RAST.CDS.573 or B2R09.fsa_assembly.RAST.CDS.2176 or B2R09.fsa_assembly.RAST.CDS.2848))

22. Acetyl CoA acetyl CoA C acetyltransferase (B2R09_Kbase.sbml_R_rxn00178_c0)
   2 Acetyl CoA => CoA + Acetoacetyl CoA  (cytosol_0)
   Note: PROTEIN_ASSOCIATION:((B2R09.fsa_assembly.RAST.CDS.325 or B2R09.fsa_assembly.RAST.CDS.1698 or B2R09.fsa_assembly.RAST.CDS.1297 or B2R09.fsa_assembly.RAST.CDS.2694 or B2R09.fsa_assembly.RAST.CDS.726 or B2R09.fsa_assembly.RAST.CDS.1588 or B2R09.fsa_assembly.RAST.CDS.1158) or (B2R09.fsa_assembly.RAST.CDS.1158 or B2R09.fsa_assembly.RAST.CDS.325 or B2R09.fsa_assembly.RAST.CDS.1297 or B2R09.fsa_assembly.RAST.CDS.1698 or B2R09.fsa_assembly.RAST.CDS.2694))

23. S 3 Hydroxybutanoyl CoA NAD plus oxidoreductase (B2R09_Kbase.sbml_R_rxn01451_c0)
   NAD + S 3 Hydroxybutyryl CoA <=> H plus + NADH + Acetoacetyl CoA  (cytosol_0)
   Note: PROTEIN_ASSOCIATION:((B2R09.fsa_assembly.RAST.CDS.1738 or B2R09.fsa_assembly.RAST.CDS.1707 or B2R09.fsa_assembly.RAST.CDS.2693 or B2R09.fsa_assembly.RAST.CDS.1587 or B2R09.fsa_assembly.RAST.CDS.1298 or B2R09.fsa_assembly.RAST.CDS.2947 or B2R09.fsa_assembly.RAST.CDS.131 or B2R09.fsa_assembly.RAST.CDS.1602 or B2R09.fsa_assembly.RAST.CDS.2695) or (B2R09.fsa_assembly.RAST.CDS.3531 or B2R09.fsa_assembly.RAST.CDS.131 or B2R09.fsa_assembly.RAST.CDS.1703 or B2R09.fsa_assembly.RAST.CDS.1828 or B2R09.fsa_assembly.RAST.CDS.1587 or B2R09.fsa_assembly.RAST.CDS.1707 or B2R09.fsa_assembly.RAST.CDS.3206))

24. S malate NAD plus oxidoreductase (B2R09_Kbase.sbml_R_rxn00248_c0)
   NAD + L Malate <=> H plus + NADH + Oxaloacetate  (cytosol_0)
   Note: PROTEIN_ASSOCIATION:B2R09.fsa_assembly.RAST.CDS.789

25. acetyl CoA oxaloacetate C acetyltransferase thioester hydrolysing (B2R09_Kbase.sbml_R_rxn00256_c0)
   Acetyl CoA + Oxaloacetate + H2O => H plus + CoA + Citrate  (cytosol_0)
   Note: PROTEIN_ASSOCIATION:B2R09.fsa_assembly.RAST.CDS.3530

26. S Lactate NAD plus oxidoreductase (B2R09_Kbase.sbml_R_rxn00499_c0)
   NAD + L Lactate <=> H plus + NADH + Pyruvate  (cytosol_0)
   Note: PROTEIN_ASSOCIATION:(B2R09.fsa_assembly.RAST.CDS.3083 or B2R09.fsa_assembly.RAST.CDS.2391 or B2R09.fsa_assembly.RAST.CDS.2011)

27. ATP pyruvate phosphate phosphotransferase (B2R09_Kbase.sbml_R_rxn00151_c0)
   ATP + Phosphate + Pyruvate => PPi + 2 H plus + AMP + Phosphoenolpyruvate  (cytosol_0)
   Note: PROTEIN_ASSOCIATION:B2R09.fsa_assembly.RAST.CDS.258

28. dGTP pyruvate 2 O phosphotransferase (B2R09_Kbase.sbml_R_rxn01354_c0)
   Pyruvate + dGTP <=> H plus + Phosphoenolpyruvate + dGDP  (cytosol_0)
   Note: PROTEIN_ASSOCIATION:B2R09.fsa_assembly.RAST.CDS.1409

29. Phosphoenolpyruvate UDP N acetyl D glucosamine 1 carboxyvinyl transferase (B2R09_Kbase.sbml_R_rxn00461_c0)
   UDP N acetylglucosamine + Phosphoenolpyruvate => Phosphate + UDP N acetylglucosamine enolpyruvate  (cytosol_0)
   Note: PROTEIN_ASSOCIATION:B2R09.fsa_assembly.RAST.CDS.1398

30. UDP N acetylmuramate NADP plus oxidoreductase (B2R09_Kbase.sbml_R_rxn02285_c0)
   NADP + UDP MurNAc <=> H plus + NADPH + UDP N acetylglucosamine enolpyruvate  (cytosol_0)
   Note: PROTEIN_ASSOCIATION:(B2R09.fsa_assembly.RAST.CDS.2891 or B2R09.fsa_assembly.RAST.CDS.2893)

31. ATP riboflavin 5 phosphotransferase (B2R09_Kbase.sbml_R_rxn00392_c0)
   ATP + Riboflavin <=> H plus + ADP + FMN  (cytosol_0)
   Note: PROTEIN_ASSOCIATION:B2R09.fsa_assembly.RAST.CDS.646

32. ATP FMN adenylyltransferase (B2R09_Kbase.sbml_R_rxn00122_c0)
   ATP + FMN => PPi + FAD  (cytosol_0)
   Note: PROTEIN_ASSOCIATION:B2R09.fsa_assembly.RAST.CDS.646

33. glycolate NADP plus oxidoreductase (B2R09_Kbase.sbml_R_rxn00324_c0)
   H plus + NADPH + Glyoxalate => NADP + Glycolate  (cytosol_0)
   Note: PROTEIN_ASSOCIATION:(B2R09.fsa_assembly.RAST.CDS.2621 or B2R09.fsa_assembly.RAST.CDS.2621)

34. Glycolate oxidase (B2R09_Kbase.sbml_R_rxn08655_c0)
   Ubiquinone 8 + Glycolate => Ubiquinol 8 + Glyoxalate  (cytosol_0)
   Note: PROTEIN_ASSOCIATION:(B2R09.fsa_assembly.RAST.CDS.2096 and B2R09.fsa_assembly.RAST.CDS.2098 and B2R09.fsa_assembly.RAST.CDS.2097)

35. Glycolate NAD plus oxidoreductase (B2R09_Kbase.sbml_R_rxn00512_c0)
   H plus + NADH + Glyoxalate => NAD + Glycolate  (cytosol_0)
   Note: PROTEIN_ASSOCIATION:B2R09.fsa_assembly.RAST.CDS.2621

36. Glycolate oxidase (B2R09_Kbase.sbml_R_rxn08656_c0)
   Menaquinone 8 + Glycolate => Menaquinol 8 + Glyoxalate  (cytosol_0)
   Note: PROTEIN_ASSOCIATION:(B2R09.fsa_assembly.RAST.CDS.2097 and B2R09.fsa_assembly.RAST.CDS.2098 and B2R09.fsa_assembly.RAST.CDS.2096)

37. aldehyde dehydrogenase glyoxylate NAD (B2R09_Kbase.sbml_R_rxn05734_c0)
   NAD + H2O + Glyoxalate <=> 2 H plus + NADH + Oxalate  (cytosol_0)
   Note: PROTEIN_ASSOCIATION:(B2R09.fsa_assembly.RAST.CDS.1737 or B2R09.fsa_assembly.RAST.CDS.2734 or B2R09.fsa_assembly.RAST.CDS.2250 or B2R09.fsa_assembly.RAST.CDS.3051 or B2R09.fsa_assembly.RAST.CDS.1589 or B2R09.fsa_assembly.RAST.CDS.697 or B2R09.fsa_assembly.RAST.CDS.2884 or B2R09.fsa_assembly.RAST.CDS.2121 or B2R09.fsa_assembly.RAST.CDS.1657 or B2R09.fsa_assembly.RAST.CDS.574)

38. carbonate hydro lyase carbon dioxide forming (B2R09_Kbase.sbml_R_rxn00102_c0)
   H plus + H2CO3 <=> CO2 + H2O  (cytosol_0)
   Note: PROTEIN_ASSOCIATION:B2R09.fsa_assembly.RAST.CDS.1361

39. sn Glycerol 3 phosphate acceptor 2 oxidoreductase (B2R09_Kbase.sbml_R_rxn00616_c0)
   H plus + Glycerol 3 phosphate + FAD <=> FADH2 + Glycerone phosphate  (cytosol_0)
   Note: PROTEIN_ASSOCIATION:B2R09.fsa_assembly.RAST.CDS.907

40. D glyceraldehyde 3 phosphate aldose ketose isomerase (B2R09_Kbase.sbml_R_rxn00747_c0)
   Glyceraldehyde3 phosphate <=> Glycerone phosphate  (cytosol_0)
   Note: PROTEIN_ASSOCIATION:B2R09.fsa_assembly.RAST.CDS.3378

41. Sedoheptulose 1 7 bisphosphate D glyceraldehyde 3 phosphate lyase (B2R09_Kbase.sbml_R_rxn01334_c0)
   Sedoheptulose 1 7 bisphosphate <=> Glycerone phosphate + D Erythrose4 phosphate  (cytosol_0)
   Note: PROTEIN_ASSOCIATION:B2R09.fsa_assembly.RAST.CDS.1819

42. D fructose 1 6 bisphosphate D glyceraldehyde 3 phosphate lyase glycerone phosphate forming (B2R09_Kbase.sbml_R_rxn00786_c0)
   D fructose 1 6 bisphosphate <=> Glycerone phosphate + Glyceraldehyde3 phosphate  (cytosol_0)
   Note: PROTEIN_ASSOCIATION:B2R09.fsa_assembly.RAST.CDS.1819

43. sn Glycerol 3 phosphate NADP plus 2 oxidoreductase (B2R09_Kbase.sbml_R_rxn00612_c0)
   NADP + Glycerol 3 phosphate <=> H plus + NADPH + Glycerone phosphate  (cytosol_0)
   Note: PROTEIN_ASSOCIATION:B2R09.fsa_assembly.RAST.CDS.1833

44. ethanol NAD plus oxidoreductase (B2R09_Kbase.sbml_R_rxn00543_c0)
   NAD + Ethanol <=> H plus + NADH + Acetaldehyde  (cytosol_0)
   Note: PROTEIN_ASSOCIATION:(B2R09.fsa_assembly.RAST.CDS.573 or B2R09.fsa_assembly.RAST.CDS.2848 or B2R09.fsa_assembly.RAST.CDS.2176 or B2R09.fsa_assembly.RAST.CDS.2548 or B2R09.fsa_assembly.RAST.CDS.771)

45. dihydronicotinamide adenine dinucleotide coenzyme Q reductase (B2R09_Kbase.sbml_R_rxn08975_c0)
   H plus + NADH + Ubiquinone 8 => NAD + Ubiquinol 8  (cytosol_0)
   Note: PROTEIN_ASSOCIATION:B2R09.fsa_assembly.RAST.CDS.2126

46. ATP D ribose 5 phosphate diphosphotransferase (B2R09_Kbase.sbml_R_rxn00770_c0)
   ATP + ribose 5 phosphate <=> H plus + AMP + PRPP  (cytosol_0)
   Note: PROTEIN_ASSOCIATION:B2R09.fsa_assembly.RAST.CDS.639

47. Isocitrate NADP plus oxidoreductase (B2R09_Kbase.sbml_R_rxn01387_c0)
   NADP + Isocitrate <=> H plus + NADPH + Oxalosuccinate  (cytosol_0)
   Note: PROTEIN_ASSOCIATION:B2R09.fsa_assembly.RAST.CDS.3330

48. S hydroxyhexanoyl CoA NAD plus oxidoreductase (B2R09_Kbase.sbml_R_rxn03249_c0)
   NAD + S Hydroxyhexanoyl CoA <=> H plus + NADH + 3 Oxohexanoyl CoA  (cytosol_0)
   Note: PROTEIN_ASSOCIATION:(B2R09.fsa_assembly.RAST.CDS.2947 or B2R09.fsa_assembly.RAST.CDS.131 or B2R09.fsa_assembly.RAST.CDS.1587 or B2R09.fsa_assembly.RAST.CDS.1298 or B2R09.fsa_assembly.RAST.CDS.1707 or B2R09.fsa_assembly.RAST.CDS.2693 or B2R09.fsa_assembly.RAST.CDS.1738 or B2R09.fsa_assembly.RAST.CDS.2695 or B2R09.fsa_assembly.RAST.CDS.1602)

49. D glyceraldehyde 3 phosphate NADP plus oxidoreductase phosphorylating (B2R09_Kbase.sbml_R_rxn00782_c0)
   H plus + NADPH + 1 3 Bisphospho D glycerate => Phosphate + NADP + Glyceraldehyde3 phosphate  (cytosol_0)
   Note: PROTEIN_ASSOCIATION:B2R09.fsa_assembly.RAST.CDS.473

50. sedoheptulose 7 phosphate D glyceraldehyde 3 phosphate glyceronetransferase (B2R09_Kbase.sbml_R_rxn01333_c0)
   Glyceraldehyde3 phosphate + Sedoheptulose7 phosphate <=> D fructose 6 phosphate + D Erythrose4 phosphate  (cytosol_0)
   Note: PROTEIN_ASSOCIATION:B2R09.fsa_assembly.RAST.CDS.1579

51. beta D Glucose 6 phosphate ketol isomerase (B2R09_Kbase.sbml_R_rxn02380_c0)
   beta D Glucose 6 phosphate <=> D fructose 6 phosphate  (cytosol_0)
   Note: PROTEIN_ASSOCIATION:(B2R09.fsa_assembly.RAST.CDS.3174 or B2R09.fsa_assembly.RAST.CDS.3173)

52. D Fructose 6 phosphate D glyceraldehyde 3 phosphate glycolaldehyde transferase (B2R09_Kbase.sbml_R_rxn00785_c0)
   Glyceraldehyde3 phosphate + D fructose 6 phosphate <=> D Erythrose4 phosphate + D Xylulose5 phosphate  (cytosol_0)
   Note: PROTEIN_ASSOCIATION:B2R09.fsa_assembly.RAST.CDS.2399

53. D Ribulose 5 phosphate 3 epimerase (B2R09_Kbase.sbml_R_rxn01116_c0)
   D Ribulose5 phosphate <=> D Xylulose5 phosphate  (cytosol_0)
   Note: PROTEIN_ASSOCIATION:B2R09.fsa_assembly.RAST.CDS.1038

54. Sedoheptulose 7 phosphate D glyceraldehyde 3 phosphate glycolaldehyde transferase (B2R09_Kbase.sbml_R_rxn01200_c0)
   Glyceraldehyde3 phosphate + Sedoheptulose7 phosphate <=> ribose 5 phosphate + D Xylulose5 phosphate  (cytosol_0)
   Note: PROTEIN_ASSOCIATION:B2R09.fsa_assembly.RAST.CDS.2399

55. D ribose 5 phosphate aldose ketose isomerase (B2R09_Kbase.sbml_R_rxn00777_c0)
   ribose 5 phosphate <=> D Ribulose5 phosphate  (cytosol_0)
   Note: PROTEIN_ASSOCIATION:(B2R09.fsa_assembly.RAST.CDS.712 or B2R09.fsa_assembly.RAST.CDS.2500)

56. D ribulose 5 phosphate formate lyase L 3 4 dihydroxybutan 2 one 4 phosphate forming (B2R09_Kbase.sbml_R_rxn05040_c0)
   D Ribulose5 phosphate => H plus + Formate + 3 4 dihydroxy 2 butanone4 phosphate  (cytosol_0)
   Note: PROTEIN_ASSOCIATION:B2R09.fsa_assembly.RAST.CDS.2992

57. Formate NAD plus oxidoreductase (B2R09_Kbase.sbml_R_rxn00371_c0)
   NAD + Formate => NADH + CO2  (cytosol_0)
   Note: PROTEIN_ASSOCIATION:B2R09.fsa_assembly.RAST.CDS.751

58. N Formyl L glutamate amidohydrolase (B2R09_Kbase.sbml_R_rxn00375_c0)
   H2O + N Formyl L glutamate <=> L Glutamate + Formate  (cytosol_0)
   Note: PROTEIN_ASSOCIATION:B2R09.fsa_assembly.RAST.CDS.1206

59. L glutamate L cysteine gamma ligase ADP forming (B2R09_Kbase.sbml_R_rxn00646_c0)
   ATP + L Glutamate + L Cysteine => H plus + gamma Glutamylcysteine + ADP + Phosphate  (cytosol_0)
   Note: PROTEIN_ASSOCIATION:B2R09.fsa_assembly.RAST.CDS.974

60. ATP D glucose 6 phosphotransferase (B2R09_Kbase.sbml_R_rxn00216_c0)
   ATP + D Glucose <=> H plus + ADP + D glucose 6 phosphate  (cytosol_0)
   Note: PROTEIN_ASSOCIATION:B2R09.fsa_assembly.RAST.CDS.1976

61. ATP NAD plus 2 phosphotransferase (B2R09_Kbase.sbml_R_rxn00077_c0)
   ATP + NAD <=> H plus + ADP + NADP  (cytosol_0)
   Note: PROTEIN_ASSOCIATION:B2R09.fsa_assembly.RAST.CDS.194

62. 3 Hydroxy 2 methylpropanoate NAD plus oxidoreductase (B2R09_Kbase.sbml_R_rxn01480_c0)
   NAD + 3 Hydroxyisobutyrate <=> H plus + NADH + 3 Oxo 2 methylpropanoate  (cytosol_0)
   Note: PROTEIN_ASSOCIATION:(B2R09.fsa_assembly.RAST.CDS.462 or (B2R09.fsa_assembly.RAST.CDS.1602 or B2R09.fsa_assembly.RAST.CDS.2695 or B2R09.fsa_assembly.RAST.CDS.1738 or B2R09.fsa_assembly.RAST.CDS.2693 or B2R09.fsa_assembly.RAST.CDS.1707 or B2R09.fsa_assembly.RAST.CDS.1587 or B2R09.fsa_assembly.RAST.CDS.1298 or B2R09.fsa_assembly.RAST.CDS.2947 or B2R09.fsa_assembly.RAST.CDS.131))

63. Dihydrolipoamide NAD plus oxidoreductase (B2R09_Kbase.sbml_R_rxn01241_c0)
   NAD + Dihydrolipoamide <=> H plus + NADH + Lipoamide  (cytosol_0)
   Note: PROTEIN_ASSOCIATION:(B2R09.fsa_assembly.RAST.CDS.457 or B2R09.fsa_assembly.RAST.CDS.795)

64. Succinate acceptor oxidoreductase (B2R09_Kbase.sbml_R_rxn00288_c0)
   H plus + Succinate + FAD => Fumarate + FADH2  (cytosol_0)
   Note: PROTEIN_ASSOCIATION:((B2R09.fsa_assembly.RAST.CDS.2198 or B2R09.fsa_assembly.RAST.CDS.778) or B2R09.fsa_assembly.RAST.CDS.777)

65. fumarate reductase (B2R09_Kbase.sbml_R_rxn08527_c0)
   Fumarate + Menaquinol 8 <=> Succinate + Menaquinone 8  (cytosol_0)
   Note: PROTEIN_ASSOCIATION:(B2R09.fsa_assembly.RAST.CDS.777 and (B2R09.fsa_assembly.RAST.CDS.2198 or B2R09.fsa_assembly.RAST.CDS.778))

66. Succinate CoA ligase ADP forming (B2R09_Kbase.sbml_R_rxn00285_c0)
   ATP + CoA + Succinate <=> ADP + Phosphate + Succinyl CoA  (cytosol_0)
   Note: PROTEIN_ASSOCIATION:((B2R09.fsa_assembly.RAST.CDS.3060 or B2R09.fsa_assembly.RAST.CDS.790) and B2R09.fsa_assembly.RAST.CDS.791)

67. succinyl CoA enzyme N6 dihydrolipoyllysine S succinyltransferase (B2R09_Kbase.sbml_R_rxn01872_c0)
   Succinyl CoA + Dihydrolipoamide <=> CoA + S Succinyldihydrolipoamide  (cytosol_0)
   Note: PROTEIN_ASSOCIATION:B2R09.fsa_assembly.RAST.CDS.793

68. Methylmalonyl CoA CoA carbonylmutase (B2R09_Kbase.sbml_R_rxn00602_c0)
   Succinyl CoA => L methylmalonyl CoA  (cytosol_0)
   Note: PROTEIN_ASSOCIATION:B2R09.fsa_assembly.RAST.CDS.3103

69. Methylmalonyl CoA epimerase (B2R09_Kbase.sbml_R_rxn01996_c0)
   L methylmalonyl CoA <=> D methylmalonyl CoA  (cytosol_0)
   Note: PROTEIN_ASSOCIATION:(B2R09.fsa_assembly.RAST.CDS.3100 or B2R09.fsa_assembly.RAST.CDS.596)

70. Succinyl CoA 3 oxoadipate CoA transferase (B2R09_Kbase.sbml_R_rxn02143_c0)
   5 H plus + Succinyl CoA + 3 Oxoadipate <=> Succinate + 3 Oxoadipyl CoA  (cytosol_0)
   Note: PROTEIN_ASSOCIATION:(B2R09.fsa_assembly.RAST.CDS.1516 or B2R09.fsa_assembly.RAST.CDS.1515)

71. fumarate reductase complex ie FRD involved in anaerobic respiration repressed in aerobic respiration (B2R09_Kbase.sbml_R_rxn09272_c0)
   Ubiquinone 8 + Succinate => Fumarate + Ubiquinol 8  (cytosol_0)
   Note: PROTEIN_ASSOCIATION:((B2R09.fsa_assembly.RAST.CDS.777 and (B2R09.fsa_assembly.RAST.CDS.2198 or B2R09.fsa_assembly.RAST.CDS.778)) or B2R09.fsa_assembly.RAST.CDS.773 or B2R09.fsa_assembly.RAST.CDS.776 or B2R09.fsa_assembly.RAST.CDS.2196 or B2R09.fsa_assembly.RAST.CDS.2199)

72. S malate hydro lyase fumarate forming (B2R09_Kbase.sbml_R_rxn00799_c0)
   L Malate <=> Fumarate + H2O  (cytosol_0)
   Note: PROTEIN_ASSOCIATION:(B2R09.fsa_assembly.RAST.CDS.2218 or B2R09.fsa_assembly.RAST.CDS.2202 or B2R09.fsa_assembly.RAST.CDS.2200)

73. N6 1 2 dicarboxyethylAMP AMP lyase fumarate forming (B2R09_Kbase.sbml_R_rxn00800_c0)
   Adenylosuccinate <=> Fumarate + AMP  (cytosol_0)
   Note: PROTEIN_ASSOCIATION:(B2R09.fsa_assembly.RAST.CDS.563 or B2R09.fsa_assembly.RAST.CDS.563)

74. 2 Nomega L argininosuccinate arginine lyase fumarate forming (B2R09_Kbase.sbml_R_rxn00802_c0)
   L Argininosuccinate <=> Fumarate + L Arginine  (cytosol_0)
   Note: PROTEIN_ASSOCIATION:B2R09.fsa_assembly.RAST.CDS.2017

75. L Arginine amidinohydrolase (B2R09_Kbase.sbml_R_rxn00394_c0)
   H2O + L Arginine => Ornithine + Urea  (cytosol_0)
   Note: PROTEIN_ASSOCIATION:B2R09.fsa_assembly.RAST.CDS.2637

76. N2 Acetyl L ornithine L glutamate N acetyltransferase (B2R09_Kbase.sbml_R_rxn01636_c0)
   L Glutamate + N Acetylornithine <=> Ornithine + N Acetyl L glutamate  (cytosol_0)
   Note: PROTEIN_ASSOCIATION:B2R09.fsa_assembly.RAST.CDS.1079

77. L ornithine carboxy lyase putrescine forming (B2R09_Kbase.sbml_R_rxn00470_c0)
   H plus + Ornithine => CO2 + Putrescine  (cytosol_0)
   Note: PROTEIN_ASSOCIATION:B2R09.fsa_assembly.RAST.CDS.701

78. L ornithine ammonia lyase cyclizing L proline forming (B2R09_Kbase.sbml_R_rxn00471_c0)
   Ornithine => NH3 + L Proline  (cytosol_0)
   Note: PROTEIN_ASSOCIATION:(B2R09.fsa_assembly.RAST.CDS.2635 or B2R09.fsa_assembly.RAST.CDS.1688)

79. Proline dehydrogenase (B2R09_Kbase.sbml_R_rxn09188_c0)
   FAD + L Proline <=> FADH2 + 1 Pyrroline 5 carboxylate  (cytosol_0)
   Note: PROTEIN_ASSOCIATION:B2R09.fsa_assembly.RAST.CDS.1963

80. L Proline NADP plus 5 oxidoreductase (B2R09_Kbase.sbml_R_rxn00931_c0)
   NADP + L Proline <=> 2 H plus + NADPH + 1 Pyrroline 5 carboxylate  (cytosol_0)
   Note: PROTEIN_ASSOCIATION:(B2R09.fsa_assembly.RAST.CDS.2781 or B2R09.fsa_assembly.RAST.CDS.3423 or B2R09.fsa_assembly.RAST.CDS.514)

81. Glycerol NAD plus oxidoreductase (B2R09_Kbase.sbml_R_rxn00763_c0)
   NAD + Glycerol <=> H plus + NADH + D Glyceraldehyde  (cytosol_0)
   Note: PROTEIN_ASSOCIATION:(B2R09.fsa_assembly.RAST.CDS.771 or B2R09.fsa_assembly.RAST.CDS.2548 or B2R09.fsa_assembly.RAST.CDS.2176 or B2R09.fsa_assembly.RAST.CDS.573 or B2R09.fsa_assembly.RAST.CDS.2848)

82. hydrogen sulfide NADP plus oxidoreductase (B2R09_Kbase.sbml_R_rxn00623_c0)
   3 H2O + 3 NADP + H2S <=> 3 H plus + 3 NADPH + Sulfite  (cytosol_0)
   Note: PROTEIN_ASSOCIATION:B2R09.fsa_assembly.RAST.CDS.3325

83. Ferredoxin NADP plus oxidoreductase (B2R09_Kbase.sbml_R_rxn05937_c0)
   H plus + NADP + Reducedferredoxin => NADPH + Oxidizedferredoxin  (cytosol_0)
   Note: PROTEIN_ASSOCIATION:(B2R09.fsa_assembly.RAST.CDS.3322 or B2R09.fsa_assembly.RAST.CDS.3498)

84. 3 indol 3 ylpyruvate ferredoxin oxidoreductase decarboxylating CoA indole acetylating (B2R09_Kbase.sbml_R_rxn07193_c0)
   CoA + Oxidizedferredoxin + Indolepyruvate <=> CO2 + Reducedferredoxin + S 2 Indol 3 ylacetyl CoA  (cytosol_0)
   Note: PROTEIN_ASSOCIATION:B2R09.fsa_assembly.RAST.CDS.3540

85. L glutamate ferredoxin oxidoreductase transaminating (B2R09_Kbase.sbml_R_rxn12822_c0)
   2 H plus + 2 Oxoglutarate + L Glutamine + 2 Reducedferredoxin => 2 L Glutamate + 2 Oxidizedferredoxin  (cytosol_0)
   Note: PROTEIN_ASSOCIATION:B2R09.fsa_assembly.RAST.CDS.1258

86. ATP L glutamate 5 phosphotransferase (B2R09_Kbase.sbml_R_rxn00179_c0)
   ATP + L Glutamate => ADP + L Glutamyl 5 phosphate  (cytosol_0)
   Note: PROTEIN_ASSOCIATION:B2R09.fsa_assembly.RAST.CDS.3249

87. L glutamate 5 semialdehyde NADP plus 5 oxidoreductase phosphorylating (B2R09_Kbase.sbml_R_rxn02373_c0)
   H plus + NADPH + L Glutamyl 5 phosphate => Phosphate + NADP + L Glutamate5 semialdehyde  (cytosol_0)
   Note: PROTEIN_ASSOCIATION:B2R09.fsa_assembly.RAST.CDS.3250

88. R03314 (B2R09_Kbase.sbml_R_rxn02374_c0)
   L Glutamate5 semialdehyde => H plus + H2O + 1 Pyrroline 5 carboxylate  (cytosol_0)
   Note: PROTEIN_ASSOCIATION:Unknown

89. protoheme ferro lyase protoporphyrin forming (B2R09_Kbase.sbml_R_rxn00224_c0)
   Fe2 plus + Protoporphyrin <=> 2 H plus + Heme  (cytosol_0)
   Note: PROTEIN_ASSOCIATION:B2R09.fsa_assembly.RAST.CDS.1093

90. protoheme IX farnesyltransferase (B2R09_Kbase.sbml_R_rxn05120_c0)
   H2O + Heme + Farnesyldiphosphate => PPi + H plus + hemeO  (cytosol_0)
   Note: PROTEIN_ASSOCIATION:B2R09.fsa_assembly.RAST.CDS.1507

91. ATP CMP phosphotransferase (B2R09_Kbase.sbml_R_rxn00364_c0)
   H plus + ATP + CMP <=> ADP + CDP  (cytosol_0)
   Note: PROTEIN_ASSOCIATION:B2R09.fsa_assembly.RAST.CDS.435

92. ATP CDP phosphotransferase (B2R09_Kbase.sbml_R_rxn00409_c0)
   ATP + CDP <=> ADP + CTP  (cytosol_0)
   Note: PROTEIN_ASSOCIATION:B2R09.fsa_assembly.RAST.CDS.3055

93. 4 Phosphopantothenate L cysteine ligase (B2R09_Kbase.sbml_R_rxn09177_c0)
   L Cysteine + CTP + 4 phosphopantothenate => PPi + 2 H plus + CMP + R 4 Phosphopantothenoyl L cysteine  (cytosol_0)
   Note: PROTEIN_ASSOCIATION:B2R09.fsa_assembly.RAST.CDS.1465

94. 7 methyl trans oct 2 enoyl ACP NAD plus oxidoreductase A specific (B2R09_Kbase.sbml_R_rxn05440_c0)
   H plus + NADH + 7 methyl trans oct 2 enoyl ACP => NAD + 7 methyl octanoyl ACP  (cytosol_0)
   Note: PROTEIN_ASSOCIATION:(B2R09.fsa_assembly.RAST.CDS.2858 or B2R09.fsa_assembly.RAST.CDS.3514)

95. R05219 (B2R09_Kbase.sbml_R_rxn03534_c0)
   H2O + S Adenosyl L methionine + Precorrin 5 <=> 2 H plus + S Adenosyl homocysteine + Acetate + Precorrin 6A  (cytosol_0)
   Note: PROTEIN_ASSOCIATION:B2R09.fsa_assembly.RAST.CDS.2267

96. S adenosyl L methionine precorrin 4 C20 methyltransferase (B2R09_Kbase.sbml_R_rxn02775_c0)
   S Adenosyl L methionine + Precorrin 2 <=> H plus + S Adenosyl homocysteine + Precorrin 3A  (cytosol_0)
   Note: PROTEIN_ASSOCIATION:B2R09.fsa_assembly.RAST.CDS.2258

97. R05614 (B2R09_Kbase.sbml_R_rxn11946_c0)
   S Adenosyl L methionine + 2 Octaprenyl 3 methyl 5 hydroxy 6 methoxy 1 4 benzoquinone <=> H plus + S Adenosyl homocysteine + Ubiquinone 8  (cytosol_0)
   Note: PROTEIN_ASSOCIATION:(B2R09.fsa_assembly.RAST.CDS.1087 or B2R09.fsa_assembly.RAST.CDS.1087)

98. 5 demethylubiquinone 8 methyltransferase (B2R09_Kbase.sbml_R_rxn08353_c0)
   S Adenosyl L methionine + 2 Octaprenyl 3 methyl 5 hydroxy 6 methoxy 1 4 benzoquinol <=> H plus + S Adenosyl homocysteine + Ubiquinol 8  (cytosol_0)
   Note: PROTEIN_ASSOCIATION:B2R09.fsa_assembly.RAST.CDS.1087

99. S adenosyl L methionine uroporphyrinogen III C methyltransferase (B2R09_Kbase.sbml_R_rxn05005_c0)
   S Adenosyl L methionine + UroporphyrinogenIII <=> H plus + S Adenosyl homocysteine + Precorrin 1  (cytosol_0)
   Note: PROTEIN_ASSOCIATION:(B2R09.fsa_assembly.RAST.CDS.2265 or B2R09.fsa_assembly.RAST.CDS.3327)

100. 2 OCTAPRENYL METHOXY BENZOQ METH RXNc (B2R09_Kbase.sbml_R_rxn09039_c0)
   S Adenosyl L methionine + 2 Octaprenyl 6 methoxy 1 4 benzoquinol <=> H plus + S Adenosyl homocysteine + 2 Octaprenyl3 methyl 6 methoxy 1 4 benzoquinol  (cytosol_0)
   Note: PROTEIN_ASSOCIATION:B2R09.fsa_assembly.RAST.CDS.951

101. S adenosyl L methionine precorrin 4 C11 methyltransferase (B2R09_Kbase.sbml_R_rxn03514_c0)
   S Adenosyl L methionine + Precorrin 4 <=> H plus + Precorrin 5 + S Adenosyl homocysteine  (cytosol_0)
   Note: PROTEIN_ASSOCIATION:B2R09.fsa_assembly.RAST.CDS.2263

102. S adenosyl L methionine precorrin 3B C17 methyltransferase (B2R09_Kbase.sbml_R_rxn03513_c0)
   S Adenosyl L methionine + Precorrin 3B <=> 2 H plus + S Adenosyl homocysteine + Precorrin 4  (cytosol_0)
   Note: PROTEIN_ASSOCIATION:B2R09.fsa_assembly.RAST.CDS.2259

103. S adenosyl L methionine precorrin 1 C methyltransferase (B2R09_Kbase.sbml_R_rxn05006_c0)
   S Adenosyl L methionine + Precorrin 1 <=> S Adenosyl homocysteine + Precorrin 2  (cytosol_0)
   Note: PROTEIN_ASSOCIATION:(B2R09.fsa_assembly.RAST.CDS.3327 or B2R09.fsa_assembly.RAST.CDS.2265)

104. S Adenosyl L homocysteine hydrolase (B2R09_Kbase.sbml_R_rxn00141_c0)
   H2O + S Adenosyl homocysteine <=> Homocysteine + Adenosine  (cytosol_0)
   Note: PROTEIN_ASSOCIATION:B2R09.fsa_assembly.RAST.CDS.1153

105. L Serine hydro lyase adding homocysteine (B2R09_Kbase.sbml_R_rxn00953_c0)
   L Serine + Homocysteine <=> H2O + Cystathionine  (cytosol_0)
   Note: PROTEIN_ASSOCIATION:B2R09.fsa_assembly.RAST.CDS.734

106. R02508 (B2R09_Kbase.sbml_R_rxn01816_c0)
   H plus + Succinate + Cystathionine <=> L Cysteine + O Succinyl L homoserine  (cytosol_0)
   Note: PROTEIN_ASSOCIATION:B2R09.fsa_assembly.RAST.CDS.425

107. 4 Phosphopantothenate L cysteine ligase (B2R09_Kbase.sbml_R_rxn12512_c0)
   ATP + L Cysteine + 4 phosphopantothenate => PPi + 2 H plus + AMP + R 4 Phosphopantothenoyl L cysteine  (cytosol_0)
   Note: PROTEIN_ASSOCIATION:B2R09.fsa_assembly.RAST.CDS.1465

108. N Carbamoyl beta alanine amidohydrolase (B2R09_Kbase.sbml_R_rxn00654_c0)
   2 H plus + H2O + 3 Ureidopropanoate => CO2 + NH3 + beta Alanine  (cytosol_0)
   Note: PROTEIN_ASSOCIATION:B2R09.fsa_assembly.RAST.CDS.2454

109. L Alanine 3 oxopropanoate aminotransferase (B2R09_Kbase.sbml_R_rxn00656_c0)
   3 Oxopropanoate + L Alanine <=> beta Alanine + Pyruvate  (cytosol_0)
   Note: PROTEIN_ASSOCIATION:(B2R09.fsa_assembly.RAST.CDS.2559 or B2R09.fsa_assembly.RAST.CDS.2134)

110. UTP pyruvate 2 O phosphotransferase (B2R09_Kbase.sbml_R_rxn00460_c0)
   Pyruvate + UTP => H plus + UDP + Phosphoenolpyruvate  (cytosol_0)
   Note: PROTEIN_ASSOCIATION:B2R09.fsa_assembly.RAST.CDS.1409

111. Phosphoenolpyruvate 3 phosphoshikimate 5 O 1 carboxyvinyl transferase (B2R09_Kbase.sbml_R_rxn02476_c0)
   Phosphoenolpyruvate + 3 phosphoshikimate <=> Phosphate + 5 O 1 Carboxyvinyl 3 phosphoshikimate  (cytosol_0)
   Note: PROTEIN_ASSOCIATION:(B2R09.fsa_assembly.RAST.CDS.1390 or B2R09.fsa_assembly.RAST.CDS.2007)

112. 5 O 1 Carboxyvinyl 3 phosphoshikimate phosphate lyase chorismate forming (B2R09_Kbase.sbml_R_rxn01255_c0)
   5 O 1 Carboxyvinyl 3 phosphoshikimate => Phosphate + Chorismate  (cytosol_0)
   Note: PROTEIN_ASSOCIATION:B2R09.fsa_assembly.RAST.CDS.1048

113. Chorismate pyruvate lyase amino accepting (B2R09_Kbase.sbml_R_rxn00727_c0)
   L Glutamine + Chorismate => H plus + L Glutamate + Pyruvate + Anthranilate  (cytosol_0)
   Note: PROTEIN_ASSOCIATION:(B2R09.fsa_assembly.RAST.CDS.3522 and B2R09.fsa_assembly.RAST.CDS.3519)

114. L Aspartate 4 semialdehyde hydro lyase adding pyruvate and cyclizing (B2R09_Kbase.sbml_R_rxn01644_c0)
   Pyruvate + L Aspartate4 semialdehyde => H plus + 2 H2O + Dihydrodipicolinate  (cytosol_0)
   Note: PROTEIN_ASSOCIATION:B2R09.fsa_assembly.RAST.CDS.1348

115. ATP dCMP phosphotransferase (B2R09_Kbase.sbml_R_rxn01219_c0)
   H plus + ATP + dCMP <=> ADP + dCDP  (cytosol_0)
   Note: PROTEIN_ASSOCIATION:B2R09.fsa_assembly.RAST.CDS.435

116. ATP dCDP phosphotransferase (B2R09_Kbase.sbml_R_rxn01673_c0)
   ATP + dCDP <=> ADP + dCTP  (cytosol_0)
   Note: PROTEIN_ASSOCIATION:B2R09.fsa_assembly.RAST.CDS.3055

117. dCTP aminohydrolase (B2R09_Kbase.sbml_R_rxn01672_c0)
   H plus + dCTP + H2O => NH3 + dUTP  (cytosol_0)
   Note: PROTEIN_ASSOCIATION:B2R09.fsa_assembly.RAST.CDS.3190

118. ATP dUDP phosphotransferase (B2R09_Kbase.sbml_R_rxn01678_c0)
   ATP + dUDP <=> ADP + dUTP  (cytosol_0)
   Note: PROTEIN_ASSOCIATION:B2R09.fsa_assembly.RAST.CDS.3055

119. dUTP nucleotidohydrolase (B2R09_Kbase.sbml_R_rxn01519_c0)
   H2O + dUTP => PPi + 2 H plus + dUMP  (cytosol_0)
   Note: PROTEIN_ASSOCIATION:B2R09.fsa_assembly.RAST.CDS.1464

120. UDP glucose NAD plus 6 oxidoreductase (B2R09_Kbase.sbml_R_rxn00211_c0)
   2 NAD + H2O + UDP glucose <=> 3 H plus + 2 NADH + UDPglucuronate  (cytosol_0)
   Note: PROTEIN_ASSOCIATION:B2R09.fsa_assembly.RAST.CDS.1190

121. 4 hydroxybenzoate NADPH oxygen oxidoreductase 3 hydroxylating (B2R09_Kbase.sbml_R_rxn00962_c0)
   H plus + NADPH + O2 + 4 Hydroxybenzoate => H2O + NADP + Protocatechuate  (cytosol_0)
   Note: PROTEIN_ASSOCIATION:B2R09.fsa_assembly.RAST.CDS.479

122. Protocatechuate oxygen 3 4 oxidoreductase decyclizing (B2R09_Kbase.sbml_R_rxn01192_c0)
   O2 + Protocatechuate => 2 H plus + 3 Carboxy cis cis muconate  (cytosol_0)
   Note: PROTEIN_ASSOCIATION:(B2R09.fsa_assembly.RAST.CDS.475 or B2R09.fsa_assembly.RAST.CDS.476)

123. Lysophospholipase L1 2 acylglycerophosphoethanolamine n C16 1 periplasm (B2R09_Kbase.sbml_R_rxn08807_c0)
   H2O + 1 Acyl sn glycero 3 phosphoethanolamine hexadec 9 enoyl <=> H plus + Glycerophosphoethanolamine + hexadecenoate  (cytosol_0)
   Note: PROTEIN_ASSOCIATION:B2R09.fsa_assembly.RAST.CDS.3007

124. Uroporphyrinogen I carboxy lyase (B2R09_Kbase.sbml_R_rxn03384_c0)
   4 H plus + UroporphyrinogenI => 4 CO2 + CoproporphyrinogenI  (cytosol_0)
   Note: PROTEIN_ASSOCIATION:B2R09.fsa_assembly.RAST.CDS.650

125. 1 5 Phosphoribosyl 5 amino 4 imidazolecarboxamide pyrophosphate phosphoribosyltransferase (B2R09_Kbase.sbml_R_rxn03039_c0)
   PPi + H plus + AICAR <=> PRPP + 5 Amino 4 imidazolecarboxyamide  (cytosol_0)
   Note: PROTEIN_ASSOCIATION:B2R09.fsa_assembly.RAST.CDS.82

126. 1 5 phospho D ribosyl ATP diphosphate phospho alpha D ribosyl transferase (B2R09_Kbase.sbml_R_rxn00789_c0)
   ATP + PRPP => PPi + H plus + Phosphoribosyl ATP  (cytosol_0)
   Note: PROTEIN_ASSOCIATION:(B2R09.fsa_assembly.RAST.CDS.2381 or B2R09.fsa_assembly.RAST.CDS.2380)

127. 1 tetradecanoyl sn glycerol 3 phosphate O acyltransferase n C14 0 (B2R09_Kbase.sbml_R_rxn08084_c0)
   H plus + Myristoyl ACP + 1 tetradecanoyl sn glycerol 3 phosphate => ACP + 1 2 ditetradecanoyl sn glycerol 3 phosphate  (cytosol_0)
   Note: PROTEIN_ASSOCIATION:B2R09.fsa_assembly.RAST.CDS.3254

128. Acyl carrier protein acetyltransferase (B2R09_Kbase.sbml_R_rxn05457_c0)
   CoA + Myristoyl ACP <=> Myristoyl CoA + ACP  (cytosol_0)
   Note: PROTEIN_ASSOCIATION:(B2R09.fsa_assembly.RAST.CDS.3075 or B2R09.fsa_assembly.RAST.CDS.140)

129. myristoyl CoA acetylCoA C myristoyltransferase (B2R09_Kbase.sbml_R_rxn02804_c0)
   Acetyl CoA + Myristoyl CoA <=> CoA + 3 Oxopalmitoyl CoA  (cytosol_0)
   Note: PROTEIN_ASSOCIATION:(B2R09.fsa_assembly.RAST.CDS.325 or B2R09.fsa_assembly.RAST.CDS.1698 or B2R09.fsa_assembly.RAST.CDS.1297 or B2R09.fsa_assembly.RAST.CDS.2694 or B2R09.fsa_assembly.RAST.CDS.726 or B2R09.fsa_assembly.RAST.CDS.1588 or B2R09.fsa_assembly.RAST.CDS.1158)

130. Tetradecanoyl CoA acceptor 2 3 oxidoreductase (B2R09_Kbase.sbml_R_rxn02803_c0)
   H plus + Myristoyl CoA + FAD <=> FADH2 + 2E Tetradecenoyl CoA  (cytosol_0)
   Note: PROTEIN_ASSOCIATION:(B2R09.fsa_assembly.RAST.CDS.1820 or B2R09.fsa_assembly.RAST.CDS.1593 or B2R09.fsa_assembly.RAST.CDS.2700 or B2R09.fsa_assembly.RAST.CDS.1702)

131. S 3 Hydroxytetradecanoyl CoA hydro lyase (B2R09_Kbase.sbml_R_rxn03241_c0)
   S 3 Hydroxytetradecanoyl CoA <=> H2O + 2E Tetradecenoyl CoA  (cytosol_0)
   Note: PROTEIN_ASSOCIATION:((B2R09.fsa_assembly.RAST.CDS.1707 or B2R09.fsa_assembly.RAST.CDS.3206 or B2R09.fsa_assembly.RAST.CDS.3531 or B2R09.fsa_assembly.RAST.CDS.131 or B2R09.fsa_assembly.RAST.CDS.1587 or B2R09.fsa_assembly.RAST.CDS.1828 or B2R09.fsa_assembly.RAST.CDS.1703) or B2R09.fsa_assembly.RAST.CDS.949)